Reactions with no subsystem in Methylotenera mobilis (strain JLW8 / ATCC BAA-1282 / DSM 17540) (part 4 of 4)
Subsystem of Path2Models BMID000000140785, a genome-scale metabolic model of Methylotenera mobilis (strain JLW8 / ATCC BAA-1282 / DSM 17540). It holds 595 reactions and 393 genes.

- H(+) + CoA + succinate(2-) + GTP <-> GDP(2-) + phosphate + succinyl-CoA in the intracellular. MNXR64188_i (EC 6.2.1.4), encoded by MetaCyc_GHCF_700_MONOMER.
- H2O + dGDP + an oxidized NrdH glutaredoxin-like protein <-> GDP(2-) + a reduced NrdH glutaredoxin-like protein in the intracellular. MNXR63988_i (EC 1.17.4.-), no gene assigned.
- CDP + an oxidized NrdH glutaredoxin-like protein <-> H2O + dCDP + a reduced NrdH glutaredoxin-like protein in the intracellular. MNXR62119_i (EC 1.17.4.-), no gene assigned.
- UDP + a reduced NrdH glutaredoxin-like protein <-> H2O + dUDP + an oxidized NrdH glutaredoxin-like protein in the intracellular. MNXR63986_i (EC 1.17.4.-), no gene assigned.
- H2O + dADP + an oxidized NrdH glutaredoxin-like protein <-> ADP + a reduced NrdH glutaredoxin-like protein in the intracellular. MNXR63987_i (EC 1.17.4.-), no gene assigned.
- H(+) + guanosine 3',5'-bis(diphosphate) + AMP <-> ATP + GDP(2-) in the intracellular. MNXR55552_i (EC 2.7.6.5), encoded by MetaCyc_GHCF_120_MONOMER or MetaCyc_GHCF_186_MONOMER.
- H(+) + CoA + itaconate(2-) + GTP <-> itaconyl-CoA(5-) + GDP(2-) + phosphate in the intracellular. Itaconate:CoA ligase (GDP-forming) (EC 6.2.1.4), encoded by MetaCyc_GHCF_700_MONOMER.
- H2O + cis-aconitate(3-) <-> D-threo-isocitrate(3-) in the intracellular. MNXR444_i (EC 4.2.1.3), no gene assigned.
- citrate <-> D-threo-isocitrate(3-) in the intracellular. RXN-14047, encoded by MetaCyc_GHCF_789_MONOMER.
- H(+) + N-acetylglucosamine--N-acetylmuramyl-(pentapeptide) pyrophosphoryl-decaprenol + UDP <-> N-acetylmuramoyl-pentapeptide-diphospho-decaprenol + UDP-N-acetyl-alpha-D-glucosamine(2-) in the intracellular. MNXR62270_i (EC 2.4.1.227), encoded by MetaCyc_GHCF_2057_MONOMER.
- UDP-N-acetylmuramoyl-L-alanyl-D-glutamyl-6-carboxy-L-lysyl-D-alanyl-D-alanine + trans,octacis-decaprenyl phosphate <-> N-acetylmuramoyl-pentapeptide-diphospho-decaprenol + UMP(2-) in the intracellular. MNXR62269_i (EC 2.7.8.-), encoded by MetaCyc_GHCF_2060_MONOMER.
- UDP-N-acetylmuramoyl-L-alanyl-gamma-D-glutamyl-L-lysyl-D-alanyl-D-alanine(3-) + ditrans,octacis-undecaprenyl phosphate <-> undecaprenyldiphosphonato-N-acetylmuramoyl-L-alanyl-D-gamma-glutamyl-L-lysyl-D-alanyl-D-alanine + UMP(2-) in the intracellular. MNXR36198_i (EC 2.7.8.13), encoded by MetaCyc_GHCF_2060_MONOMER.
- a glucosylated glycogenin + UDP <-> a glucosylated glycogenin + UDP-D-glucose(2-) in the intracellular. MNXR63367_i (EC 2.4.1.11), encoded by MetaCyc_GHCF_1394_MONOMER.
- H2O + a protein with N-terminal methionine <-> L-methionine zwitterion + a peptide in the intracellular. MNXR61744_i (EC 3.4.11.18), encoded by MetaCyc_GHCF_1204_MONOMER.
- H(+) + 2 L-methionine zwitterion <-> S-methyl-L-methionine zwitterion + homocysteine zwitterion in the intracellular. MNXR2930_i (EC 2.1.1.10), encoded by MetaCyc_GHCF_996_MONOMER.
- protein polypeptide chain <-> a peptide in the intracellular. MNXR61742_i (EC 3.4.11.15, 3.4.11.20, 3.4.11.21, 3.4.11.3, 3.4.11.6, 3.4.18.1, 3.4.21.-, 3.4.21.1, 3.4.21.10, 3.4.21.100, 3.4.21.102, 3.4.21.103, 3.4.21.106, 3.4.21.107, 3.4.21.108, 3.4.21.109, 3.4.21.112, 3.4.21.117, 3.4.21.118, 3.4.21.12, 3.4.21.19, 3.4.21.2, 3.4.21.20, 3.4.21.25, 3.4.21.26, 3.4.21.3, 3.4.21.34, 3.4.21.35, 3.4.21.36, 3.4.21.37, 3.4.21.39, 3.4.21.4, 3.4.21.48, 3.4.21.49, 3.4.21.50, 3.4.21.53, 3.4.21.57, 3.4.21.59, 3.4.21.61, 3.4.21.62, 3.4.21.63, 3.4.21.64, 3.4.21.65, 3.4.21.66, 3.4.21.67, 3.4.21.70, 3.4.21.71, 3.4.21.76, 3.4.21.78, 3.4.21.79, 3.4.21.80, 3.4.21.81, 3.4.21.82, 3.4.21.90, 3.4.21.91, 3.4.21.92, 3.4.21.93, 3.4.21.94, 3.4.21.96, 3.4.21.97, 3.4.21.99, 3.4.22.1, 3.4.22.10, 3.4.22.15, 3.4.22.16, 3.4.22.2, 3.4.22.25, 3.4.22.27, 3.4.22.3, 3.4.22.30, 3.4.22.31, 3.4.22.32, 3.4.22.33, 3.4.22.34, 3.4.22.35, 3.4.22.37, 3.4.22.38, 3.4.22.39, 3.4.22.41, 3.4.22.42, 3.4.22.43, 3.4.22.44, 3.4.22.46, 3.4.22.47, 3.4.22.48, 3.4.22.50, 3.4.22.51, 3.4.22.52, 3.4.22.6, 3.4.22.67, 3.4.22.7, 3.4.22.8, 3.4.23.1, 3.4.23.12, 3.4.23.16, 3.4.23.18, 3.4.23.19, 3.4.23.2, 3.4.23.20, 3.4.23.21, 3.4.23.22, 3.4.23.23, 3.4.23.24, 3.4.23.25, 3.4.23.26, 3.4.23.28, 3.4.23.29, 3.4.23.3, 3.4.23.30, 3.4.23.31, 3.4.23.32, 3.4.23.34, 3.4.23.40, 3.4.23.41, 3.4.23.42, 3.4.23.44, 3.4.23.47, 3.4.23.49, 3.4.23.5, 3.4.24.1, 3.4.24.11, 3.4.24.12, 3.4.24.15, 3.4.24.17, 3.4.24.18, 3.4.24.20, 3.4.24.21, 3.4.24.22, 3.4.24.23, 3.4.24.24, 3.4.24.25, 3.4.24.26, 3.4.24.27, 3.4.24.28, 3.4.24.29, 3.4.24.30, 3.4.24.31, 3.4.24.33, 3.4.24.34, 3.4.24.35, 3.4.24.36, 3.4.24.37, 3.4.24.38, 3.4.24.39, 3.4.24.40, 3.4.24.41, 3.4.24.42, 3.4.24.43, 3.4.24.44, 3.4.24.45, 3.4.24.46, 3.4.24.47, 3.4.24.48, 3.4.24.49, 3.4.24.50, 3.4.24.51, 3.4.24.52, 3.4.24.53, 3.4.24.54, 3.4.24.6, 3.4.24.60, 3.4.24.61, 3.4.24.62, 3.4.24.63, 3.4.24.65, 3.4.24.66, 3.4.24.67, 3.4.24.69, 3.4.24.72, 3.4.24.73, 3.4.24.74, 3.4.24.78, 3.4.24.81, 3.4.24.83, 3.4.24.85, 3.4.25.1, 5.3.4.1), encoded by MetaCyc_GHCF_334_MONOMER or MetaCyc_GHCF_1682_MONOMER or MetaCyc_GHCF_1362_MONOMER or MetaCyc_GHCF_1360_MONOMER or MetaCyc_GHCF_456_MONOMER or MetaCyc_GHCF_415_MONOMER.
- H2O + a peptide with a leader sequence <-> a leader sequence + a peptide in the intracellular. MNXR61786_i (EC 3.4.21.89), encoded by MetaCyc_GHCF_1680_MONOMER.
- H2O + a peptide <-> an L-amino acid + a peptide in the intracellular. MNXR61739_i (EC 3.4.11.1, 3.4.11.14, 3.4.11.16, 3.4.11.9, 3.4.16.5, 3.4.17.1, 3.4.17.18, 3.4.17.19), encoded by MetaCyc_GHCF_2260_MONOMER.
- a cleaved type IV prepillin + a peptide <-> a type IV prepillin in the intracellular. MNXR61801_i (EC 3.4.23.43), encoded by MetaCyc_GHCF_535_MONOMER.
- oligopeptide <-> a peptide in the intracellular. MNXR61783_i (EC 3.4.21.83, 3.4.24.16, 3.4.24.70), encoded by MetaCyc_GHCF_2211_MONOMER.
- H2O + a O-sialoglycoprotein <-> a peptide in the intracellular. MNXR61809_i (EC 3.4.24.57), encoded by MetaCyc_GHCF_2121_MONOMER.
- L-proline + a peptide <-> a L-prolyl peptide + H2O in the intracellular. MNXR61747_i (EC 3.4.11.5), encoded by MetaCyc_GHCF_2104_MONOMER.
- H2O + peptidoglycan <-> N-acetylmuramate + a peptide in the intracellular. MNXR61806_i (EC 3.4.24.32, 3.5.1.28), encoded by MetaCyc_GHCF_864_MONOMER.
- thioredoxin <-> thioredoxin disulfide + 2 e(-) in the intracellular. MNXR64198_i, no gene assigned.
- thioredoxin + ribonucleoside diphosphate <-> thioredoxin disulfide + H2O + 2'-deoxyribonucleoside diphosphate in the intracellular. 2'-Deoxyribonucleoside diphosphate:oxidized-thioredoxin 2'-oxidoreductase (EC 1.17.4.1), encoded by MetaCyc_GHCF_49_MONOMER or MetaCyc_GHCF_1972_MONOMER or MetaCyc_GHCF_1973_MONOMER.
- 2 a biotinylated [BCCP monomer] <-> a biotinylated [BCCP dimer] in the intracellular. MNXR22800_i, no gene assigned.
- H(+) + HSO(3)(-) <-> HSO(3)(-) in the intracellular. MNXR23192_i, no gene assigned.
- (2S)-2-isopropylmalate(2-) <-> (2R,3S)-3-isopropylmalate(2-) in the intracellular. 3-isopropylmalate dehydratase (EC 4.2.1.33), encoded by Mmol_0971 or Mmol_0973 or MetaCyc_GHCF_1001_MONOMER or MetaCyc_GHCF_1003_MONOMER.
- a protein with oxidized disulfide bonds <-> a protein with reduced sulfide groups in the intracellular. MNXR20312_i, encoded by MetaCyc_GHCF_58_MONOMER or MetaCyc_GHCF_2378_MONOMER.
- 6 H(+) + 5-hydroxy-6-methylpyridine-3,4-dicarboxylate <-> 5-formyl-3-hydroxy-2-methylpyidine-4-carboxylate + H2O in the intracellular. MNXR23441_i, no gene assigned.
- H(+) + 4-pyridoxate <-> 5-formyl-3-hydroxy-2-methylpyidine-4-carboxylate in the intracellular. MNXR23442_i, no gene assigned.
- H2O + adenosine <-> adenine + aldehydo-D-ribose in the intracellular. MNXR20082_i (EC 3.2.2.7), no gene assigned.
- beta-D-ribose <-> aldehydo-D-ribose in the intracellular. MNXR24255_i, no gene assigned.
- H2O + cytidine <-> aldehydo-D-ribose + cytosine in the intracellular. MNXR5507_i (EC 3.2.2.-), no gene assigned.
- H2O + uridine <-> uracil + aldehydo-D-ribose in the intracellular. MNXR6175_i (EC 3.2.2.3), no gene assigned.
- uracil + an AP(apurinic or apyrimidinic) site created by glycosylic bond cleavage <-> a DNA with uracil in the intracellular. MNXR24137_i (EC 3.2.2.27), encoded by MetaCyc_GHCF_770_MONOMER.
- H(+) + UDP-N-acetylmuramoyl-L-alanyl-D-gamma-glutamyl-meso-2,6-diaminoheptanedioate(4-) + ADP + phosphate <-> ATP + UDP-N-acetyl-alpha-D-muramate + L-Ala-D-Glu-meso-A2pm in the intracellular. MNXR56026_i (EC 6.3.2.-), encoded by MetaCyc_GHCF_2340_MONOMER.
- (S)-4,5-dihydroxypentane-2,3-dione <-> (2S,4S)-2-methyl-2,4-dihydroxydihydrofuran-3-one in the intracellular. MNXR20792_i, no gene assigned.
- H2O + (2S,4S)-2-methyl-2,4-dihydroxydihydrofuran-3-one <-> (2S,4S)-2-methyl-2,3,3,4-tetrahydroxytetrahydrofuran in the intracellular. MNXR20794_i, no gene assigned.
- H(+) + 3-isopropenyl-6-oxoheptanoate <-> 7-hydroxy-4-isopropenyl-7-methyloxepan-2-one in the intracellular. MNXR24096_i (EC 1.14.13.105), no gene assigned.
- (S)-4,5-dihydroxypentane-2,3-dione <-> (2R,4S)-2-methyl-2,4-dihydroxydihydrofuran-3-one in the intracellular. MNXR62124_i, no gene assigned.
- H2O + (2R,4S)-2-methyl-2,4-dihydroxydihydrofuran-3-one <-> (2R,4S)-2-methyltetrahydrofuran-2,3,3,4-tetrol in the intracellular. MNXR62125_i, no gene assigned.
- H(+) + a kanamycin-3-phosphate + ADP <-> kanamycins + ATP in the intracellular. MNXR20475_i (EC 2.7.1.95), encoded by MetaCyc_GHCF_605_MONOMER.
- 2-acylglycerol <-> a monoacylglycerol in the intracellular. MNXR63184_i, no gene assigned.
- glycolaldehyde + 2-amino-6-(hydroxymethyl)-7,8-dihydropteridin-4-ol <-> 7,8-dihydromonapterin in the intracellular. MNXR62226_i (EC 4.1.2.25), encoded by MetaCyc_GHCF_2123_MONOMER.
- single-stranded DNA <-> a short RNA Segment in the intracellular. MNXR63873_i (EC 2.7.7.-), encoded by MetaCyc_GHCF_2118_MONOMER.
- (6R)-5,10-methenyltetrahydrofolate + ADP + phosphate <-> (6S)-5-formyltetrahydrofolate(2-) + ATP in the intracellular. MNXR2316_i (EC 6.3.3.2), no gene assigned.
- cyclic- 3,4-O-oxalyl-L-threonate <-> cyclic-2,3-O-oxalyl-L-threonate in the intracellular. MNXR22400_i, no gene assigned.
- 2,3-diketogulonate <-> 2-carboxy-L-xylonolactone in the intracellular. MNXR22398_i, no gene assigned.
- H2O + 2-carboxy-L-xylonolactone <-> H(+) + 2-carboxy-L-threo-pentonate in the intracellular. MNXR22399_i, no gene assigned.
- H(+) + serine zwitterion + phosphate <-> H(+) + O-phosphonatooxyserine(2-) + H2O in the intracellular. MNXR56429_i (EC 3.1.3.3), encoded by MetaCyc_GHCF_698_MONOMER.
- beta-D-galactose <-> alpha-D-galactose in the intracellular. MNXR8754_i (EC 5.1.3.3, 5.1.3.-), encoded by MetaCyc_GHCF_412_MONOMER.
- H(+) + alpha-D-galactose 1-phosphate(2-) + ADP <-> ATP + alpha-D-galactose in the intracellular. MNXR20373_i (EC 2.7.1.6), no gene assigned.
- sn-glycerol 1-phosphate(2-) + a diacylglycerol prolipoprotein <-> a prolipoprotein + sn-glycerol 3-phosphate(2-) in the intracellular. MNXR63856_i, encoded by MetaCyc_GHCF_401_MONOMER.
- an MDO-6-(glycerophospho)-D-glucose + 1,2-diacyl-sn-glycerol <-> an MDO-O-glucose + sn-glycerol 3-phosphate(2-) in the intracellular. MNXR62064_i (EC 2.7.8.20), encoded by MetaCyc_GHCF_1276_MONOMER.
- hexadecanedioyl-CoA: C37H60N7O19P3S + sn-glycerol 3-phosphate(2-) <-> CoA + 1-C16:0-DCA-2-LPA: C19H35O9P in the intracellular. RXN-13805, encoded by MetaCyc_GHCF_1180_MONOMER.
- a DNA segment <-> a DNA segment in reverse orientation in the intracellular. MNXR24194_i (EC 5.99.1.-), encoded by MetaCyc_GHCF_1953_MONOMER.
- 2'-deoxynucleoside 5'-phosphate (0) + ADP <-> ATP + deoxyribonucleoside in the intracellular. MNXR36219_i (EC 2.7.1.145), encoded by MetaCyc_GHCF_1935_MONOMER.
- beta-lactam + H2O <-> a substituted β-amino acid in the intracellular. beta-Lactamhydrolase (EC 3.5.2.6), encoded by MetaCyc_GHCF_2314_MONOMER.
- H2O + adenosylcobalamin 5'-phosphate <-> adenosylcobalamin + phosphate in the intracellular. MNXR9339_i (EC 3.1.3.73), encoded by MetaCyc_GHCF_276_MONOMER.
- H(+) + GMP(3-) + adenosylcobalamin 5'-phosphate <-> adenosylcobinamide-GDP + alpha-ribazole 5'-phosphate(2-) in the intracellular. MNXR11325_i (EC 2.7.8.26), encoded by MetaCyc_GHCF_275_MONOMER.
- H2O + a protein-L-tyrosine phosphate <-> a [protein]-L-tyrosine + phosphate in the intracellular. MNXR20666_i (EC 3.1.3.48), encoded by MetaCyc_GHCF_1854_MONOMER or MetaCyc_GHCF_1856_MONOMER.
- H(+) + ADP + a protein-L-tyrosine phosphate <-> ATP + a [protein]-L-tyrosine in the intracellular. MNXR19561_i (EC 2.7.10.1, 2.7.10.2), encoded by MetaCyc_GHCF_1842_MONOMER.
- H2O + nigerose <-> 2 alpha-D-glucose in the intracellular. MNXR14470_i (EC 3.2.1.-, 3.2.1.20, 3.2.1.3), encoded by MetaCyc_GHCF_858_MONOMER or MetaCyc_GHCF_1834_MONOMER.
- phosphate + alpha-D-glucose <-> alpha-D-glucose 1-phosphate(2-) + alpha-D-glucose in the intracellular. MNXR63885_i (EC 2.4.1.1), encoded by MetaCyc_GHCF_2217_MONOMER or MetaCyc_GHCF_1663_MONOMER.
- ADP + alpha-D-glucose <-> ADP-D-glucose + alpha-D-glucose in the intracellular. MNXR61972_i (EC 2.4.1.21), encoded by MetaCyc_GHCF_1394_MONOMER.
- alpha-D-glucose <-> glycogen in the intracellular. MNXR61970_i (EC 2.4.1.18), encoded by MetaCyc_GHCF_856_MONOMER.
- alpha-maltotetraose + alpha-D-glucose 1-phosphate(2-) <-> glycogen + phosphate in the intracellular. MNXR37145_i (EC 2.4.1.1), encoded by MetaCyc_GHCF_2217_MONOMER or MetaCyc_GHCF_1663_MONOMER.
- limit dextrin + alpha-D-glucose 1-phosphate(2-) <-> glycogen + phosphate in the intracellular. MNXR61973_i (EC 2.4.1.1), encoded by MetaCyc_GHCF_2217_MONOMER or MetaCyc_GHCF_1663_MONOMER.
- a long-linear glucan + alpha-D-glucose <-> a short glucan in the intracellular. MNXR22483_i (EC 2.4.1.25), encoded by MetaCyc_GHCF_859_MONOMER.
- linear maltodextrin + alpha-D-glucose <-> linear maltodextrin + beta-maltose in the intracellular. MNXR62566_i (EC 2.4.1.25), encoded by MetaCyc_GHCF_859_MONOMER.
- linear maltodextrin + phosphate <-> linear maltodextrin + alpha-D-glucose 1-phosphate(2-) in the intracellular. 1,4-alpha-D-Glucan:orthophosphate alpha-D-glucosyltransferase (EC 2.4.1.1), encoded by MetaCyc_GHCF_2217_MONOMER or MetaCyc_GHCF_1663_MONOMER.
- a long-linear glucan + phosphate <-> a long-linear glucan + alpha-D-glucose 1-phosphate(2-) in the intracellular. MNXR37629_i (EC 2.4.1.1), encoded by MetaCyc_GHCF_2217_MONOMER or MetaCyc_GHCF_1663_MONOMER.
- alpha-D-glucose 1-phosphate(2-) <-> a debranched limit dextrin + phosphate in the intracellular. MNXR37839_i (EC 2.4.1.1), encoded by MetaCyc_GHCF_2217_MONOMER or MetaCyc_GHCF_1663_MONOMER.
- beta-D-glucose + a debranched limit dextrin <-> a limit dextrin with short branches + H2O in the intracellular. MNXR19762_i (EC 3.2.1.33), no gene assigned.
- limit dextrin <-> a limit dextrin with short branches in the intracellular. MNXR63669_i (EC 2.4.1.25), encoded by MetaCyc_GHCF_859_MONOMER.
- H2O + limit dextrin <-> alpha-maltotetraose + a debranched limit dextrin in the intracellular. MNXR63884_i (EC 3.2.1.33), no gene assigned.
- alpha-maltotriose + alpha-D-glucose 1-phosphate(2-) <-> alpha-maltotetraose + phosphate in the intracellular. MNXR39737_i (EC 2.4.1.1), encoded by MetaCyc_GHCF_2217_MONOMER or MetaCyc_GHCF_1663_MONOMER.
- beta-D-glucose + alpha-maltotetraose <-> alpha-maltotriose + beta-maltose in the intracellular. MNXR39730_i (EC 2.4.1.25), encoded by MetaCyc_GHCF_859_MONOMER.
- H2O + alpha-maltotriose <-> beta-maltose + alpha-D-glucose in the intracellular. MNXR39720_i (EC 3.2.1.20), no gene assigned.
- alpha-maltotriose + glucan <-> D-glucopyranose + glucan in the intracellular. MNXR62592_i (EC 2.4.1.25), encoded by MetaCyc_GHCF_859_MONOMER.
- a linear malto-oligosaccharide + phosphate <-> a linear malto-oligosaccharide + alpha-D-glucose 1-phosphate(2-) in the intracellular. MNXR37560_i (EC 2.4.1.1), encoded by MetaCyc_GHCF_2217_MONOMER or MetaCyc_GHCF_1663_MONOMER.
- beta-D-glucose 1-phosphate(2-) <-> alpha-D-glucose 1-phosphate(2-) in the intracellular. MNXR37313_i, no gene assigned.
- cellodextrin <-> cellulose + H2O in the intracellular. MNXR49662_i (EC 3.2.1.4), encoded by MetaCyc_GHCF_858_MONOMER or MetaCyc_GHCF_1834_MONOMER.
- H2O + 1,6-anhydro-N-acetyl-beta-muramate + ATP <-> H(+) + N-acetyl-beta-muramate 6-phosphate + ADP in the intracellular. ATP:1,6-anhydro-N-acetylmuramate 6-phosphotransferase (EC 2.7.1.170), encoded by MetaCyc_GHCF_199_MONOMER.
- H2O + benzyl-6-hydroxy-2-cyclohexene-on-oyl <-> H(+) + benzyl alcohol + 6-hydroxy-2-cyclohexen-one-carboxylate in the intracellular. MNXR22022_i (EC 3.1.1.1), encoded by MetaCyc_GHCF_624_MONOMER.
- H2O + salicyl-6-hydroxy-2-cyclohexene-on-oyl <-> H(+) + salicyl alcohol + 6-hydroxy-2-cyclohexen-one-carboxylate in the intracellular. MNXR22021_i (EC 3.1.1.1), encoded by MetaCyc_GHCF_624_MONOMER.
- a 3'-terminal unsaturated sugar + a 5'-phosphopolynucleotide <-> a DNA containing abasic site in the intracellular. MNXR20028_i (EC 4.2.99.18), encoded by MetaCyc_GHCF_2013_MONOMER or MetaCyc_GHCF_2302_MONOMER.
- a DNA containing a apyrimidinic site <-> a damaged DNA pyrimidine in the intracellular. MNXR24138_i (EC 4.2.99.18), encoded by MetaCyc_GHCF_2013_MONOMER or MetaCyc_GHCF_2302_MONOMER.
- H2O + an all-trans-retinyl ester <-> oleate + all-trans-retinol in the intracellular. MNXR22237_i (EC 3.1.1.1), encoded by MetaCyc_GHCF_624_MONOMER.
- H2O + a protein L-serine phosphate <-> a [protein]-L-serine + phosphate in the intracellular. MNXR24087_i (EC 3.1.3.-), encoded by MetaCyc_GHCF_176_MONOMER or MetaCyc_GHCF_687_MONOMER or MetaCyc_GHCF_1695_MONOMER.
- sedoheptulose 7-phosphate(2-) <-> D-glycero-D-manno-heptose 7-phosphate in the intracellular. D-glycero-beta-D-manno-heptose-7-phosphate aldose-ketose-isomerase (EC 5.3.1.28), encoded by MetaCyc_GHCF_1763_MONOMER.
- H(+) + D-glycero-beta-D-manno-heptose 1,7-bisphosphate + ADP <-> D-glycero-D-manno-heptose 7-phosphate + ATP in the intracellular. MNXR58824_i (EC 2.7.1.167), encoded by MetaCyc_GHCF_1764_MONOMER.
- a peptidoglycan polymer <-> a peptidoglycan polymer with GlcNAc end + a peptidoglycan polymer with 1,6-anhydromuropeptide end in the intracellular. MNXR24217_i (EC 3.2.1.-), encoded by MetaCyc_GHCF_1633_MONOMER.
- double-stranded DNA <-> a 5'-phosphooligonucleotide in the intracellular. MNXR63859_i (EC 3.1.11.5), encoded by MetaCyc_GHCF_1465_MONOMER.
- ADP + single-stranded DNA + phosphate <-> a supercoiled duplex DNA + ATP in the intracellular. MNXR63871_i, encoded by MetaCyc_GHCF_188_MONOMER or MetaCyc_GHCF_429_MONOMER or MetaCyc_GHCF_460_MONOMER or MetaCyc_GHCF_983_MONOMER or MetaCyc_GHCF_1216_MONOMER or MetaCyc_GHCF_1274_MONOMER or MetaCyc_GHCF_1464_MONOMER.
- N(6)-acetyl-L-lysine zwitterion + a deacetylated histone <-> an acetylated histone in the intracellular. MNXR19964_i (EC 3.5.1.98), encoded by MetaCyc_GHCF_1399_MONOMER.
- D-arabinose 5-phosphate <-> D-ribulose 5-phosphate(2-) in the intracellular. D-arabinose-5-phosphate aldose-ketose-isomerase (EC 5.3.1.13), encoded by MetaCyc_GHCF_2224_MONOMER.
- H(+) + an oxidized factor F420 + 5,10-methylenetetrahydromethanopterin(3-) <-> a reduced cofactor F420 + 5,10-(methanylylidene)tetrahydromethanopterin(2-) in the intracellular. MNXR19297_i (EC 1.5.99.9), encoded by MetaCyc_GHCF_1388_MONOMER.
- peptidylproline (ω = 180) <-> peptidylproline (ω = 0) in the intracellular. MNXR49336_i (EC 5.2.1.8), encoded by MetaCyc_GHCF_441_MONOMER or MetaCyc_GHCF_524_MONOMER or MetaCyc_GHCF_525_MONOMER or MetaCyc_GHCF_708_MONOMER or MetaCyc_GHCF_1356_MONOMER or MetaCyc_GHCF_1690_MONOMER or MetaCyc_GHCF_451_MONOMER.
- a peptidoglycan dimer (meso-diaminopimelate containing) + 2 H2O <-> a peptidoglycan with D,D cross-links (meso-diaminopimelate containing) + 2 D-alanine zwitterion + Undecaprenyl diphosphate in the intracellular. MNXR62348_i (EC 3.4.16.4), encoded by MetaCyc_GHCF_450_MONOMER.
- H(+) + a peptidoglycan with D,D cross-link (E. faecium) + 4 D-alanine zwitterion + Undecaprenyl diphosphate <-> 2 a peptidoglycan dimer (E. faeciums) + 3 H2O in the intracellular. MNXR62358_i (EC 3.4.16.4), encoded by MetaCyc_GHCF_450_MONOMER.
- H(+) + a peptidoglycan dimer (E. faeciums) + Undecaprenyl diphosphate <-> 2 N-acetylmuramoyl-L-alanyl-D-isoglutaminyl-N-(β-D-asparaginyl)-L-lysyl-D-alanyl-D-alanine-diphosphoundecaprenyl-N-acetylglucosamine in the intracellular. MNXR62357_i (EC 2.4.1.129), encoded by MetaCyc_GHCF_2063_MONOMER or MetaCyc_GHCF_2311_MONOMER.
- H(+) + a peptidoglycan with D,D cross-link (S. aureus) + 4 D-alanine zwitterion + Undecaprenyl diphosphate <-> 2 a peptidoglycan dimer (S. aureus) + 3 H2O in the intracellular. MNXR62278_i (EC 3.4.16.4), encoded by MetaCyc_GHCF_450_MONOMER.
- H(+) + a peptidoglycan dimer (S. aureus) + Undecaprenyl diphosphate <-> 2 undecaprenyldiphospho-N-acetyl-(N-acetylglucosaminyl)muramoyl-L-alanyl-D-isoglutaminyl-(glycyl)5-L-lysyl-D-alanyl-D-alanine in the intracellular. MNXR62347_i (EC 2.4.1.129), encoded by MetaCyc_GHCF_2063_MONOMER or MetaCyc_GHCF_2311_MONOMER.
- D-alanine zwitterion + a N-acetylglucosamine--N-acetylmuramyl-(tetrapeptide) pyrophosphoryl-undecaprenol <-> a lipid II + H2O in the intracellular. MNXR19851_i (EC 3.4.16.4), encoded by MetaCyc_GHCF_450_MONOMER.
- 4 H2O + 2 a peptidoglycan dimer (mycobacteria) <-> H(+) + a peptidoglycan with D,D cross-links (mycobacteria) + 4 D-alanine zwitterion + ω, mono-trans,octa-cis-decaprenyl diphosphate in the intracellular. MNXR21182_i, no gene assigned.
- H(+) + ω, mono-trans,octa-cis-decaprenyl diphosphate + a peptidoglycan dimer (mycobacteria) <-> 2 N-acetylglucosamine--N-acetylmuramyl-(pentapeptide) pyrophosphoryl-decaprenol in the intracellular. MNXR21372_i (EC 2.4.1.-), no gene assigned.
- 4 H2O + 2 a peptidoglycan dimer (mycobacteria) <-> H(+) + a peptidoglycan with L,D cross-links (mycobacteria) + 4 D-alanine zwitterion + ω, mono-trans,octa-cis-decaprenyl diphosphate in the intracellular. MNXR21181_i, no gene assigned.
- undecaprenyldiphosphonato-N-acetyl-(N-acetylglucosaminyl)muramoyl-L-alanyl-gamma-D-glutamyl-L-lysyl-D-alanyl-D-alanine + peptidoglycan <-> peptidoglycan + Undecaprenyl diphosphate in the intracellular. MNXR61525_i (EC 2.4.1.129), encoded by MetaCyc_GHCF_2063_MONOMER or MetaCyc_GHCF_2311_MONOMER.
- H(+) + a peptidoglycan dimer (meso-diaminopimelate containing) + Undecaprenyl diphosphate <-> 2 N-acetylmuramoyl-L-alanyl-D-glutamyl-meso-2,6-diaminopimelyl-D-alanyl-D-alanine-diphosphoundecaprenyl-N-acetylglucosamine in the intracellular. MNXR63920_i (EC 2.4.1.129), encoded by MetaCyc_GHCF_2190_MONOMER or MetaCyc_GHCF_2063_MONOMER or MetaCyc_GHCF_2311_MONOMER.
- H(+) + a peptidoglycan dimer (tetrapeptide) + Undecaprenyl diphosphate <-> 2 N-acetylmuramoyl-L-alanyl-D-isoglutaminyl-N-(β-D-asparaginyl)-L-lysyl-D-alanine-diphosphoundecaprenyl-N-acetylglucosamine in the intracellular. MNXR62355_i (EC 2.4.1.129), encoded by MetaCyc_GHCF_2063_MONOMER or MetaCyc_GHCF_2311_MONOMER.
- DNA combined with exogenous DNA to form a recombinational junction <-> resolution of recombinational junction formation of two intact strands in the intracellular. MNXR19655_i (EC 3.1.22.4), encoded by MetaCyc_GHCF_2142_MONOMER.
- AMP + RNase II substrate with no poly-A tail <-> RNase II poly-A substrate mRNA in the intracellular. MNXR24324_i (EC 3.1.13.1), encoded by MetaCyc_GHCF_1341_MONOMER or MetaCyc_GHCF_1073_MONOMER.
- ATP + cob(I)yrinate a,c-diamide <-> adenosylcob(III)yrinate a,c-diamide + triphosphate(4-) in the intracellular. MNXR62102_i (EC 2.5.1.17), encoded by MetaCyc_GHCF_1932_MONOMER or MetaCyc_GHCF_288_MONOMER.
- ATP + double-stranded DNA <-> a negatively supercoiled DNA + ADP + phosphate in the intracellular. MNXR61838_i (EC 5.99.1.3), encoded by MetaCyc_GHCF_3_MONOMER or MetaCyc_GHCF_832_MONOMER or MetaCyc_GHCF_833_MONOMER or MetaCyc_GHCF_1019_MONOMER.
- a negatively supercoiled DNA <-> a relaxed DNA in the intracellular. MNXR20040_i (EC 5.99.1.2), encoded by MetaCyc_GHCF_299_MONOMER.
- H2O + adenosine 3',5'-bisphosphate <-> AMP + phosphate in the intracellular. Adenosine 3',5'-bisphosphate 3'-phosphohydrolase (EC 3.1.3.7), encoded by MetaCyc_GHCF_1120_MONOMER.
- a tRNA pseudouridine38-40 <-> a tRNA uridine38-40 in the intracellular. MNXR48354_i (EC 5.4.99.12), encoded by MetaCyc_GHCF_219_MONOMER or MetaCyc_GHCF_850_MONOMER or MetaCyc_GHCF_906_MONOMER or MetaCyc_GHCF_1008_MONOMER.
- GlcNAc-1,6-anhMurNAc-L-Ala-γ-D-Glu-DAP-D-Ala + H2O <-> N-acetyl-β-D-glucosamine(anhydrous)-N-acetylmuramate + L-alanyl-gamma-D-glutamyl-meso-diaminopimelate-D-alanine in the intracellular. MNXR24228_i (EC 3.5.1.28), encoded by MetaCyc_GHCF_2271_MONOMER or MetaCyc_GHCF_864_MONOMER.
- N-acetyl-beta-D-glucosamine + 1,6-anhydro-N-acetyl-beta-muramate <-> N-acetyl-β-D-glucosamine(anhydrous)-N-acetylmuramate + H2O in the intracellular. MNXR63890_i (EC 3.2.1.52), encoded by MetaCyc_GHCF_750_MONOMER.
- an N-acetyl-β-D-hexosaminide + H2O <-> an N-acetyl-β-D-hexosamine + A in the intracellular. MNXR61712_i (EC 3.2.1.52), encoded by MetaCyc_GHCF_750_MONOMER.
- H2O + an N-acetyl-D-galactosalaminyl-[glycoprotein] <-> Polysaccharide + N-acetyl-beta-D-galactosamine in the intracellular. MNXR62415_i (EC 3.2.1.52), encoded by MetaCyc_GHCF_750_MONOMER.
- H2O + phosphatidylglycerophosphate (1-octadecenoyl(9Z), 2-palmitoyl) <-> phosphate + 1-18:1-2-16:0-phosphatidylglycerol in the intracellular. MNXR62919_i (EC 3.1.3.27), no gene assigned.
- cyclobutadipyrimidine <-> DNA-Adjacent-Pyrimidines in the intracellular. MNXR61929_i (EC 4.1.99.3), encoded by MetaCyc_GHCF_1942_MONOMER.
- H2O + beta-D-GlcpNAc-(1->4)-beta-D-GlcpNAc-(1->4)-beta-D-GlcpNAc <-> N-acetyl-D-glucosamine + N,N'-diacetylchitobiose in the intracellular. MNXR62645_i (EC 3.2.1.52), encoded by MetaCyc_GHCF_750_MONOMER.
- H2O + N-substituted aminoacyl-tRNA <-> an N-substituted amino acid + polynucleotide in the intracellular. MNXR61873_i (EC 3.1.1.29), encoded by MetaCyc_GHCF_1881_MONOMER.
- Leu-tRNA(Leu) + protein polypeptide chain <-> L-leucyl-protein + polynucleotide in the intracellular. L-Leucyl-tRNA:protein leucyltransferase (EC 2.3.2.6), encoded by MetaCyc_GHCF_1552_MONOMER.
- H2O + Asn-tRNA(Asn) <-> 2 H(+) + L-asparagine zwitterion + tRNA(Asn) in the intracellular. MNXR62606_i (EC 3.1.1.29), encoded by MetaCyc_GHCF_1881_MONOMER.
- an AP(apurinic or apyrimidinic) site created by glycosylic bond cleavage <-> a damaged DNA (purine or pyrimidine) in the intracellular. MNXR24139_i (EC 3.2.2.23), encoded by MetaCyc_GHCF_1870_MONOMER.
- a cis-Δ3-decenoyl-[acp] <-> a trans-Δ2-decenoyl-[acp] in the intracellular. MNXR20037_i (EC 5.3.3.14), no gene assigned.
- glycine + L-tyrosine zwitterion + L-aspartate(1-) + L-lysinium(1+) + L-threonine zwitterion + L-isoleucine zwitterion + L-leucine zwitterion + L-valine zwitterion + L-argininium(1+) + L-asparagine zwitterion + glutamate(1-) + L-glutamine zwitterion + L-proline + L-histidine zwitterion + L-alanine zwitterion + L-serine + L-cysteine zwitterion + L-methionine zwitterion + L-phenylalanine + L-tryptophan zwitterion + AMP + GMP(3-) + CMP + UMP(2-) + dAMP + dGMP(2-) + dCMP(2-) + dTMP + glycogen + ATP -> ADP + phosphate + biomass in the biomass. BIOMASS_REACTION, no gene assigned.
- ATP + protein polypeptide chain <-> a phosphoprotein + ADP in the intracellular. ATP:protein phosphotransferase (EC 2.7.1.13, 2.7.11.1, 2.7.11.10, 2.7.11.11, 2.7.11.12, 2.7.11.13, 2.7.11.17, 2.7.11.21, 2.7.11.22, 2.7.11.24, 2.7.11.25, 2.7.11.30, 2.7.11.8, 2.7.11.9, 2.7.12.1, 2.7.12.2), encoded by MetaCyc_GHCF_126_MONOMER or MetaCyc_GHCF_177_MONOMER or MetaCyc_GHCF_686_MONOMER or MetaCyc_GHCF_1227_MONOMER or MetaCyc_GHCF_2217_MONOMER.
- H2O + a phosphoprotein <-> protein polypeptide chain + phosphate in the intracellular. Phosphoprotein phosphohydrolase (EC 3.1.3.16), encoded by MetaCyc_GHCF_520_MONOMER.
- protein polypeptide chain + Arg-tRNA(Arg) <-> tRNA(Arg) + a [protein]-L-arginine in the intracellular. MNXR61880_i (EC 2.3.2.8), encoded by MetaCyc_GHCF_1553_MONOMER.
- H2O + long chain polyphosphate <-> long chain polyphosphate + phosphate in the intracellular. MNXR20341_i (EC 3.6.1.11), encoded by MetaCyc_GHCF_762_MONOMER.
- ATP + long chain polyphosphate <-> long chain polyphosphate + ADP in the intracellular. MNXR20651_i (EC 2.7.4.1), encoded by MetaCyc_GHCF_1670_MONOMER.
- polypeptide <-> 2 polypeptide in the intracellular. MNXR19827_i (EC 3.4.11.-, 3.4.11.2, 3.4.21.-), encoded by MetaCyc_GHCF_1740_MONOMER.
- a prenyl-P-P-GlcNAc-ManNAc-P-Gro-(P-Gro)n + CDP-glycerol(2-) <-> a prenyl-P-P-GlcNAc-ManNAc-P-Gro-(P-Gro)n + CMP in the intracellular. MNXR24798_i (EC 2.7.8.12), encoded by MetaCyc_GHCF_941_MONOMER.